One subsystem of AGORA2 Burkholderiales bacterium YL45, a genome-scale metabolic model of Burkholderiales bacterium YL45, version 2.01: 8 reactions and 8 genes.

1. S-adenosylhomocysteine nucleosidase reversible, EC 3.2.2.9
   S-Adenosyl-L-homocysteine + H2O <-> Adenine + S-Ribosyl-L-homocysteine  (cytosol)
   Genes: A4V04_RS05085 and A4V04_RS05085

2. cystathionine b-lyase, EC 4.4.1.8
   L-cystathionine + H2O -> L-homocysteine + Ammonium + Pyruvate  (cytosol)
   Genes: A4V04_RS13075 or A4V04_RS11050 or A4V04_RS11570

3. Methionine Adenosyltransferase, EC 2.5.1.6
   ATP + H2O + L-methionine -> S-Adenosyl-L-methionine + phosphate + Diphosphate  (cytosol)
   Genes: A4V04_RS09295

4. Serine acetyltransferase (EC 2.3.1.30)
   Acetyl-CoA + L-serine -> O-Acetyl-L-serine + CoA  (cytosol)
   Genes: A4V04_RS03300

5. cysteine synthase, EC 2.5.1.47
   O-Acetyl-L-serine + Hydrogen sulfide -> Acetate + L-cysteine + H+  (cytosol)
   Genes: A4V04_RS03920

6. cysteine synthase (Thiosulfate), EC 2.5.1.47
   O-Acetyl-L-serine + Reduced thioredoxin + thiosulfate(2-) <-> Acetate + L-cysteine + H+ + Sulfite + Oxidized thioredoxin  (cytosol)
   Genes: A4V04_RS03920

7. Cysteine Desulfhydrase, EC 4.4.1.1
   L-cysteine + H2O -> Hydrogen sulfide + Ammonium + Pyruvate  (cytosol)
   Genes: A4V04_RS11570 or A4V04_RS13075 or A4V04_RS11050

8. L-Serine Ammonia-Lyase Ec:4.3.1.17
   L-serine -> Ammonium + Pyruvate  (cytosol)
   Genes: A4V04_RS05020 and A4V04_RS05020

Subsystem: Methionine and cysteine metabolism